AGORA2 Lactobacillus rhamnosus LRHMDP3: Valine, leucine, and isoleucine metabolism
Organism: Lactobacillus rhamnosus LRHMDP3
12 reactions and 9 genes.
Reactions are grouped by the subsystem they have in other AGORA2 strains.

1. acetolactate synthase (ACLS), EC 2.2.1.6
   proton + 2 Pyruvate → (S)-2-Acetolactate + Carbon dioxide  (cytoplasm)
   Genes: WP_005717161.1
   MetaNetX MNXR68259

2. pyruvatethiamin diphosphate acetaldehydetransferase (ACLS_a), EC 2.2.1.6
   proton + Pyruvate + Thiamine diphosphate → Carbon dioxide + Hydroxy ethyl Thiamin diphosphate  (cytoplasm)
   Genes: LRHMDP3_RS04235 or (LRHMDP3_RS11380 and LRHMDP3_RS11385) or WP_005717161.1
   MetaNetX MNXR73600

3. 3 hydroxyisobutyrate dehydrogenase (HIBD), EC 1.1.1.31
   3-hydroxy-2-methylpropanoate + Nicotinamide adenine dinucleotide → 2-methyl-3-oxopropanoate + proton + Nicotinamide adenine dinucleotide - reduced  (cytoplasm)
   Genes: LRHMDP3_RS02100 or LRHMDP3_RS02100
   MetaNetX MNXR2960

4. methylmalonate-semialdehyde dehydrogenase (MMSAD1), EC 1.2.1.27
   2-methyl-3-oxopropanoate + Coenzyme A + Nicotinamide adenine dinucleotide → Carbon dioxide + Nicotinamide adenine dinucleotide - reduced + Propanoyl-CoA  (cytoplasm)
   Genes: LRHMDP3_RS01405
   MetaNetX MNXR3609

5. Isoleucine Transaminase (ILETA), EC 2.6.1.42
   2-Oxoglutarate + L-isoleucine ⇌ 3-methyl-2-oxopentanoate + L-glutamate  (cytoplasm)
   Genes: 1203259.4.2223_18.peg
   Rhea 24804; KEGG R02199; MetaNetX MNXR96228

6. 2-oxoisovalerate dehydrogenase (acylating; 3-methyl-2-oxopentanoate) (OIVD3), EC 1.2.1.25
   3-methyl-2-oxopentanoate + Coenzyme A + Nicotinamide adenine dinucleotide → 2-methylbutanoyl-CoA(4-) + Carbon dioxide + Nicotinamide adenine dinucleotide - reduced  (cytoplasm)
   MetaNetX MNXR79602

7. Leucine Transaminase (LEUTA), EC 2.6.1.42, 2.6.1.6, 2.6.1.67
   2-Oxoglutarate + L-leucine ⇌ 4-methyl-2-oxopentanoate + L-glutamate  (cytoplasm)
   Genes: 1203259.4.2223_18.peg
   Rhea 18324; KEGG R01090; MetaNetX MNXR96229

8. 2-oxoisovalerate dehydrogenase (acylating; 4-methyl-2-oxopentaoate) (OIVD1r), EC 1.2.1.25
   4-methyl-2-oxopentanoate + Coenzyme A + Nicotinamide adenine dinucleotide ⇌ Carbon dioxide + Isovaleryl-CoA + Nicotinamide adenine dinucleotide - reduced  (cytoplasm)
   MetaNetX MNXR3955

9. Valine Transaminase (VALTA), EC 2.6.1.42, 2.6.1.6
   2-Oxoglutarate + L-valine ⇌ 3-methyl-2-oxobutanoate + L-glutamate  (cytoplasm)
   Genes: 1203259.4.2223_18.peg
   KEGG R01214; MetaNetX MNXR96230

10. Lipoamide synthase (LPAMS), EC 1.2.4.1
   S-Acetyldihydrolipoamide + Thiamine diphosphate → Hydroxy ethyl Thiamin diphosphate + lipoamide  (cytoplasm)
   Genes: LRHMDP3_RS11380 and LRHMDP3_RS11385
   MetaNetX MNXR79609

11. 2-Methylacetyl-CoA thiolase (MACCOAT), EC 2.3.1.16
   2-methylacetoacetyl-CoA(4-) + Coenzyme A → Acetyl-CoA + Propanoyl-CoA  (cytoplasm)
   Genes: LRHMDP3_RS01855 or WP_005717082.1
   MetaNetX MNXR342

12. methylmalonate-semialdehyde dehydrogenase (malonic semialdehyde) (MMSAD3), EC 1.2.1.27
   Coenzyme A + 3-oxopropanoate + Nicotinamide adenine dinucleotide → Acetyl-CoA + Carbon dioxide + Nicotinamide adenine dinucleotide - reduced  (cytoplasm)
   Genes: LRHMDP3_RS01405
   MetaNetX MNXR3607

Genes: WP_005717161.1, LRHMDP3_RS04235, LRHMDP3_RS11380, LRHMDP3_RS11385, LRHMDP3_RS02100, 1203259.4.2223_18.peg, LRHMDP3_RS01855, WP_005717082.1, LRHMDP3_RS01405